Cardiolipin Biosynthesis CL(a-15:0/23:0/i-24:0/i-24:0) (SMP0345086)

Organism: Mus musculus
Category: Metabolite Pathway / Metabolic

Summary:
Cardiolipin (CL) is an important component of the inner mitochondrial membrane where it constitutes about 20% of the total lipid composition. It is essential for the optimal function of numerous enzymes that are involved in mitochondrial energy metabolism (Wikipedia). Cardiolipin biosynthesis occurs mainly in the mitochondria, but there also exists an alternative synthesis route for CDP-diacylglycerol that takes place in the endoplasmic reticulum. This second route may supplement this pathway. All membrane-localized enzymes are coloured dark green in the image. First, dihydroxyacetone phosphate (or glycerone phosphate) from glycolysis is used by the cytosolic enzyme glycerol-3-phosphate dehydrogenase [NAD(+)] to synthesize sn-glycerol 3-phosphate. Second, the mitochondrial outer membrane enzyme glycerol-3-phosphate acyltransferase esterifies an acyl-group to the sn-1 position of sn-glycerol 3-phosphate to form 1-acyl-sn-glycerol 3-phosphate (lysophosphatidic acid or LPA). Third, the enzyme 1-acyl-sn-glycerol-3-phosphate acyltransferase converts LPA into phosphatidic acid (PA or 1,2-diacyl-sn-glycerol 3-phosphate) by esterifying an acyl-group to the sn-2 position of the glycerol backbone. PA is then transferred to the inner mitochondrial membrane to continue cardiolipin synthesis. Fourth, magnesium-dependent phosphatidate cytidylyltransferase catalyzes the conversion of PA into CDP-diacylglycerol. Fifth, CDP-diacylglycerol--glycerol-3-phosphate 3-phosphatidyltransferase synthesizes phosphatidylglycerophosphate (PGP). Sixth, phosphatidylglycerophosphatase and protein-tyrosine phosphatase dephosphorylates PGP to form phosphatidylglycerol (PG). Last, cardiolipin synthase catalyzes the synthesis of cardiolipin by transferring a phosphatidyl group from a second CDP-diacylglycerol to PG. It requires a divalent metal cation cofactor.

References:
PMID 3027100, PMID 3755721, PMID 3015943, PMID 1721057, PMID 16682971, PMID 16141072